Ubiquinone and other terpenoid-quinone biosynthesis in Lacticaseibacillus rhamnosus
Subsystem of Lactobacillus rhamnosus CRL1505 (Tjmoutinho/Lactobacillus), a genome-scale metabolic model of Lacticaseibacillus rhamnosus. It holds 7 reactions and 6 genes.
The model file names no subsystems; reactions are grouped by the subsystem or pathway that their identifiers have in BiGG, VMH, KEGG or MetaCyc, so a group may be only a fragment of its pathway.

reaction | equation | compartment | EC | gene rule | PMID
L-Tyrosine:2-oxoglutarate aminotransferase | 2-Oxoglutarate + L-Tyrosine <-> L-Glutamate + p-hydroxyphenylpyruvate | cytosol | 2.6.1.1, 2.6.1.5, 2.6.1.57 | (1286405_._4_._peg_._2386 or 1286405_._4_._peg_._637) or (1286405_._4_._peg_._1278 or 1286405_._4_._peg_._2867) or (1286405_._4_._peg_._576 or 1286405_._4_._peg_._588) | -
rxn03397_c | S-Adenosyl-L-methionine + 2-Octaprenyl-6-methoxy-1,4-benzoquinone -> S-Adenosyl-homocysteine + H+ + 2-Octaprenyl-3-methyl-6-methoxy-1,4-benzoquinone | cytosol | 2.1.1.201 | - | -
2-Octaprenyl-3-methyl-6-methoxy-1,4-benzoquinone ,NADPH2:oxygen oxidoreductase | NADPH + O2 + H+ + 2-Octaprenyl-3-methyl-6-methoxy-1,4-benzoquinone -> H2O + NADP + 2-Octaprenyl-3-methyl-5-hydroxy-6-methoxy-1,4-benzoquinone | cytosol | 1.14.13.- | - | -
3-demethylubiquinone-9 3-o-methyltransferase | S-Adenosyl-L-methionine + 2-Octaprenyl-3-methyl-5-hydroxy-6-methoxy-1,4-benzoquinone -> S-Adenosyl-homocysteine + H+ + Ubiquinone-8 | cytosol | 2.1.1.64 | - | -
S-adenosyl-L-methionine:3-(all-trans-octaprenyl)benzene-1,2-diol 2-O-methyltransferase | S-Adenosyl-L-methionine + 2-Octaprenyl-6-hydroxyphenol -> S-Adenosyl-homocysteine + H+ + 2-Octaprenyl-6-methoxyphenol | cytosol | 2.1.1.222 | - | -
all-trans-octaprenyl-diphosphate:4-hydroxybenzoate 3-octaprenyltransferase | 4-Hydroxybenzoate + Farnesylfarnesylgeraniol -> PPi + H+ + 3-Octaprenyl-4-hydroxybenzoate | cytosol | 2.5.1.-, 2.5.1.39 | - | -
3-octaprenyl-4-hydroxybenzoate carboxy-lyase | H+ + 3-Octaprenyl-4-hydroxybenzoate -> CO2 + 2-Octaprenylphenol | cytosol | 4.1.1.- | - | -

Genes: 1286405_._4_._peg_._2386, 1286405_._4_._peg_._637, 1286405_._4_._peg_._1278, 1286405_._4_._peg_._2867, 1286405_._4_._peg_._576, 1286405_._4_._peg_._588